A KEGG organism pathway
Organism: Rhodococcus sp. M8 (Prokaryotes > Bacteria > Actinomycetota > Rhodococcus)
Projected from a reference pathway through KEGG orthologs, so not all of it need apply to this organism.
Only part of this genome's gene assignments is listed here.

[Reaction sequence 1]
(1) Nitrate => Nitrite. Nitrite + Acceptor + H2O <=> Nitrate + Reduced acceptor (R00798, EC 1.7.99.-). Catalysed by nitrate reductase / nitrite oxidoreductase, beta subunit: narH (ISO16_01485); nitrate reductase gamma subunit: narI (ISO16_01495). Alternatively: Nitrate + Hydroquinone <=> Nitrite + Quinone + H2O (R09497, EC 1.7.5.1). Catalysed by nitrate reductase / nitrite oxidoreductase, beta subunit: narH; nitrate reductase gamma subunit: narI.
(2) Nitrite => Ammonia. Ammonia + 3 NAD+ + 2 H2O <=> Nitrite + 3 NADH + 3 H+ (R00787, EC 1.7.1.4). Catalysed by nitrite reductase [NAD(P)H] large subunit: ISO16_03350.

[Further reactions]
* Nitrite => Ammonia. Ammonia + 3 NADP+ + 2 H2O <=> Nitrite + 3 NADPH + 3 H+ (R00789, EC 1.7.1.4). Catalysed by nitrite reductase [NAD(P)H] large subunit: ISO16_03350.
* L-Glutamate <=> Ammonia. L-Glutamate + NADP+ + H2O <=> 2-Oxoglutarate + Ammonia + NADPH + H+ (R00248, EC 1.4.1.13, 1.4.1.4). Catalysed by glutamate dehydrogenase (NADP+): gdhA (ISO16_00340); glutamate synthase (NADPH) large chain: gltB (ISO16_04545), gltB (ISO16_17575).
* L-Glutamine => L-Glutamate. 2 L-Glutamate + NADP+ <=> L-Glutamine + 2-Oxoglutarate + NADPH + H+ (R00114, EC 1.4.1.13). Catalysed by glutamate synthase (NADPH) large chain: gltB.
* Formamide => Ammonia + Formate. Formamide + H2O <=> Formate + Ammonia (R00524, EC 3.5.1.49). Catalysed by formamidase: ISO16_27890.

Name of this pathway: Nitrogen metabolism - Rhodococcus sp. M8
KEGG pathway rhmm00910
Class: Metabolism > Energy metabolism

[Modules complete in this genome]
* Dissimilatory nitrate reduction, nitrate => ammonia (M00530)
